alpha-Linolenic acid metabolism - Polaromonas sp. Pch-P
KEGG pathway poo00592
Organism: Polaromonas sp. Pch-P (Prokaryotes > Bacteria > Betaproteobacteria > Polaromonas)
The steps and any description are KEGG's general ones. This genome's genes are matched to them by orthology.
Class: Metabolism > Lipid metabolism

Reactions:
3-Oxo-OPC8-CoA => OPC6-CoA. OPC6-CoA + Acetyl-CoA <=> CoA + 3-Oxo-OPC8-CoA (R07891, EC 2.3.1.16). Catalysed by acetyl-CoA acyltransferase: F7R28_06120, F7R28_13550.
3-Oxo-OPC6-CoA => OPC4-CoA. OPC4-CoA + Acetyl-CoA <=> CoA + 3-Oxo-OPC6-CoA (R07895, EC 2.3.1.16). Catalysed by acetyl-CoA acyltransferase: F7R28_06120, F7R28_13550.
3-Oxo-OPC4-CoA => (+)-7-Isojasmonic acid CoA. (+)-7-Isojasmonic acid CoA + Acetyl-CoA <=> CoA + 3-Oxo-OPC4-CoA (R07899, EC 2.3.1.16). Catalysed by acetyl-CoA acyltransferase: F7R28_06120, F7R28_13550.
Phosphatidylcholine => (9Z,12Z,15Z)-Octadecatrienoic acid. Phosphatidylcholine + H2O <=> 1-Acyl-sn-glycero-3-phosphocholine + (9Z,12Z,15Z)-Octadecatrienoic acid (R07859, EC 3.1.1.4). Catalysed by phospholipase A1/A2: F7R28_00695.
Phosphatidylcholine => (9Z,12Z,15Z)-Octadecatrienoic acid. Phosphatidylcholine + H2O <=> 2-Acyl-sn-glycero-3-phosphocholine + (9Z,12Z,15Z)-Octadecatrienoic acid (R07860, EC 3.1.1.32). Catalysed by phospholipase A1/A2: F7R28_00695.
